One subsystem of Path2Models BMID000000142458, a genome-scale metabolic model of Propionibacterium acnes ATCC 11828: 19 reactions and 31 genes.
The model assigns no subsystems; reactions are grouped by the KEGG pathway of their KEGG reaction, so a group may be only a fragment of its pathway. Arrows are two-way because the pipeline did not curate directions.

reaction | equation | compartment | EC | gene rule | PMID
D-fructose-1,6-bisphosphate D-glyceraldehyde-3-phosphate-lyase (glycerone-phosphate-forming) | D-fructofuranose 1,6-bisphosphate(4-) <=> D-glyceraldehyde 3-phosphate + glycerone phosphate | intracellular | 4.1.2.13 | TIIST44_02835 or TIIST44_02895 | -
ATP:glycerone phosphotransferase | H(+) + ADP + glycerone phosphate <=> ATP + glycerone | intracellular | 2.7.1.29 | TIIST44_02530 or TIIST44_02535 or TIIST44_11385 | -
ATP:D-fructose-6-phosphate 1-phosphotransferase | H(+) + D-fructofuranose 1,6-bisphosphate(4-) + ADP <=> ATP + beta-D-fructofuranose 6-phosphate(2-) | intracellular | 2.7.1.11 | TIIST44_04140 or TIIST44_05090 or TIIST44_05370 | -
D-Fructose-1,6-bisphosphate 1-phosphohydrolase | H2O + D-fructofuranose 1,6-bisphosphate(4-) <=> beta-D-fructofuranose 6-phosphate(2-) + phosphate | intracellular | 3.1.3.11 | TIIST44_04140 or TIIST44_05090 or TIIST44_05370 | -
Acetate:CoA ligase (AMP-forming) | diphosphate(3-) + AMP + acetyl-CoA(4-) <=> CoA + acetate + ATP | intracellular | 6.2.1.1 | TIIST44_10100 or TIIST44_10105 | -
(S)-malate:NAD+ oxidoreductase | H(+) + NADH(2-) + oxaloacetate <=> NAD(+) + (S)-malate | intracellular | 1.1.1.299, 1.1.1.37, 1.1.1.38 | TIIST44_01520 | -
3-Phospho-D-glycerate:NAD+ 2-oxidoreductase | H(+) + NADH(2-) + 3-phospho-hydroxypyruvate <=> 3-phospho-D-glycerate + NAD(+) | intracellular | 1.1.1.95 | TIIST44_04455 or TIIST44_08255 | -
2-Phospho-D-glycerate 2,3-phosphomutase | 3-phospho-D-glycerate <=> 2-phospho-D-glycerate | intracellular | 5.4.2.1, 5.4.2.4 | TIIST44_06535 or TIIST44_06825 or TIIST44_10285 or TIIST44_10425 | -
2-phospho-D-glycerate hydro-lyase (phosphoenolpyruvate-forming) | H2O + phosphoenolpyruvate <=> 2-phospho-D-glycerate | intracellular | 4.2.1.11 | TIIST44_07490 | -
methanol:NAD+ oxidoreductase | H(+) + NADH(2-) + formaldehyde <=> methanol + NAD(+) | intracellular | 1.1.1.244 | TIIST44_05125 | -
Methanol:oxygen oxidereductase | hydrogen peroxide + formaldehyde <=> methanol + dioxygen | intracellular | 1.1.3.13 | TIIST44_05125 | -
methanol:ferricytochrome-c oxidoreductase | 2 H(+) + 2 ferrocytochrome c + formaldehyde <=> methanol + 2 ferricytochrome c | intracellular | 1.1.2.7 | TIIST44_05125 | -
3-Phosphoserine:2-oxoglutarate aminotransferase | 2-oxoglutarate + O-phospho-L-serine <=> 3-phospho-hydroxypyruvate + L-glutamate | intracellular | 2.6.1.52 | TIIST44_07170 | -
O-phospho-L-serine phosphohydrolase | H2O + O-phospho-L-serine <=> L-serine + phosphate | intracellular | 3.1.3.2, 3.1.3.26, 3.1.3.3, 3.1.3.8 | TIIST44_03030 | -
5,10-Methylenetetrahydrofolate:glycine hydroxymethyltransferase | (6R)-5,10-methylenetetrahydrofolate + H2O + glycine <=> L-serine + (6S)-5,6,7,8-tetrahydrofolate | intracellular | 2.1.2.1 | TIIST44_06560 or TIIST44_10720 | -
5,10-methylenetetrahydromethanopterin:glycine hydroxymethyltransferase | H2O + glycine + 5,10-methylenetetrahydromethanopterin(3-) <=> L-serine + 5,6,7,8-tetrahydromethanopterin(3-) | intracellular | 2.1.2.-, 2.1.2.1 | TIIST44_06560 | -
L-Serine:glyoxylate aminotransferase | L-serine + glyoxylate <=> glycine + 3-hydroxypyruvate | intracellular | 2.6.1.45 | TIIST44_06560 | -
pyruvate:ferredoxin 2-oxidoreductase (CoA-acetylating) | H(+) + CO(2) + reduced ferredoxin + acetyl-CoA(4-) <=> CoA + oxidized ferredoxin + pyruvate | intracellular | 1.2.7.-, 1.2.7.1 | TIIST44_01425 or TIIST44_03150 or TIIST44_03155 or TIIST44_03160 or TIIST44_08480 or TIIST44_09695 or TIIST44_05460 | -
ATP:pyruvate,water phosphotransferase | H2O + pyruvate + ATP <=> 2 H(+) + AMP + phosphoenolpyruvate + phosphate | intracellular | 2.7.9.2 | TIIST44_10595 | -

Subsystem: Methane metabolism